Cardiolipin Biosynthesis CL(20:4(5Z,8Z,11Z,14Z)/18:1(9Z)/18:1(9Z)/16:1(9Z)) (SMP0240934)

Organism: Homo sapiens
Category: Metabolite Pathway / Metabolic

Description
Cardiolipin (CL) is an important component of the inner mitochondrial membrane where it constitutes about 20% of the total lipid composition. It is essential for the optimal function of numerous enzymes that are involved in mitochondrial energy metabolism (Wikipedia). Cardiolipin biosynthesis occurs mainly in the mitochondria, but there also exists an alternative synthesis route for CDP-diacylglycerol that takes place in the endoplasmic reticulum. This second route may supplement this pathway. All membrane-localized enzymes are coloured dark green in the image. First, dihydroxyacetone phosphate (or glycerone phosphate) from glycolysis is used by the cytosolic enzyme glycerol-3-phosphate dehydrogenase [NAD(+)] to synthesize sn-glycerol 3-phosphate. Second, the mitochondrial outer membrane enzyme glycerol-3-phosphate acyltransferase esterifies an acyl-group to the sn-1 position of sn-glycerol 3-phosphate to form 1-acyl-sn-glycerol 3-phosphate (lysophosphatidic acid or LPA). Third, the enzyme 1-acyl-sn-glycerol-3-phosphate acyltransferase converts LPA into phosphatidic acid (PA or 1,2-diacyl-sn-glycerol 3-phosphate) by esterifying an acyl-group to the sn-2 position of the glycerol backbone. PA is then transferred to the inner mitochondrial membrane to continue cardiolipin synthesis. Fourth, magnesium-dependent phosphatidate cytidylyltransferase catalyzes the conversion of PA into CDP-diacylglycerol. Fifth, CDP-diacylglycerol--glycerol-3-phosphate 3-phosphatidyltransferase synthesizes phosphatidylglycerophosphate (PGP). Sixth, phosphatidylglycerophosphatase and protein-tyrosine phosphatase dephosphorylates PGP to form phosphatidylglycerol (PG). Last, cardiolipin synthase catalyzes the synthesis of cardiolipin by transferring a phosphatidyl group from a second CDP-diacylglycerol to PG. It requires a divalent metal cation cofactor.

Reactions among these elements
1. Dihydroxyacetone phosphate + NADH => Glycerol 3-phosphate + NAD; enzyme: Glycerol-3-phosphate dehydrogenase [NAD(+)], cytoplasmic (GPD1)
2. Arachidonyl-CoA + Glycerol 3-phosphate => Coenzyme A + LysoPA(20:4(5Z,8Z,11Z,14Z)/0:0); enzyme: Glycerol-3-phosphate acyltransferase (GPAM)
3. LysoPA(20:4(5Z,8Z,11Z,14Z)/0:0) + Oleoyl-CoA => PA(20:4(5Z,8Z,11Z,14Z)/18:1(9Z)) + Coenzyme A; enzyme: 1-Acyl-sn-glycerol-3-phosphate acyltransferase epsilon (AGPAT5)
4. Cytidine triphosphate + PA(20:4(5Z,8Z,11Z,14Z)/18:1(9Z)) => Pyrophosphate + CDP-DG(20:4(5Z,8Z,11Z,14Z)/18:1(9Z)); enzyme: Phosphatidate cytidylyltransferase 2 (CDS2)
5. CDP-DG(20:4(5Z,8Z,11Z,14Z)/18:1(9Z)) + Glycerol 3-phosphate => PGP(20:4(5Z,8Z,11Z,14Z)/18:1(9Z)) + Cytidine monophosphate; enzyme: CDP-diacylglycerol--glycerol-3-phosphate 3-phosphatidyltransferase, mitochondrial (PGS1)

Proteins
Glycerol-3-phosphate dehydrogenase [NAD(+)], cytoplasmic (GPD1, P21695); 1-Acyl-sn-glycerol-3-phosphate acyltransferase epsilon (AGPAT5, Q9NUQ2); Phosphatidate cytidylyltransferase 2 (CDS2, O95674); CDP-diacylglycerol--glycerol-3-phosphate 3-phosphatidyltransferase, mitochondrial (PGS1, Q32NB8); Phosphatidylglycerophosphatase and protein-tyrosine phosphatase 1 (PTPMT1, Q8WUK0); Cardiolipin synthase (CRLS1, Q9UJA2); Glycerol-3-phosphate acyltransferase

Genes in the diagram
GPAM

Metabolites
Arachidonyl-CoA; CDP-DG(18:1(9Z)/16:1(9Z)); CDP-DG(20:4(5Z,8Z,11Z,14Z)/18:1(9Z)); Coenzyme A; Cytidine monophosphate; Cytidine triphosphate; Dihydroxyacetone phosphate; Glycerol 3-phosphate; Hydrogen Ion; LysoPA(20:4(5Z,8Z,11Z,14Z)/0:0); NAD; NADH; Oleoyl-CoA; PA(20:4(5Z,8Z,11Z,14Z)/18:1(9Z)); PG(16:0/16:0); PGP(20:4(5Z,8Z,11Z,14Z)/18:1(9Z)); Phosphate; Pyrophosphate; Water

References
PMID 16678169, PMID 21173190, PMID 22409430, PMID 18238778, PMID 24549054, PMID 7772607, PMID 14702039, PMID 17974005